MetaCyc:L-Ndelta-acetylornithine biosynthesis in Arabidopsis thaliana
Subsystem of Model Exported from COBRA Toolbox (emilpaulitz/PCM), a genome-scale metabolic model of Arabidopsis thaliana. It holds 3 reactions and 4 genes.

- L-glutamic <-> H2O, water + H+, proton + (S)-1-pyrroline-5-carboxylate in the chloroplast. (spontaneous), no gene assigned.
- H2O, water + L-Arginine <-> L-Ornithine + Urea in the chloroplast. L-arginine amidinohydrolase (EC 3.5.3.1), encoded by ARGAH2. Imported from aragem model, gpr from Uniprot
- alpha-Ketoglutarate, 2-Oxoglutarate + L-Ornithine + H+, proton <-> Glutamate + L-glutamic in the chloroplast. L-ornithine:2-oxo-acid aminotransferase (EC 2.6.1.13), encoded by GRMZM2G119583_T02.CDS or GRMZM2G119583_T01.CDS or GRMZM2G005973_T01.CDS. Evidence and GPR from Uniprot or BRENDA